palmitate biosynthesis I (type I fatty acid synthase) in an organism or community that the file does not name
Subsystem of C_acetobutylicum (DriesClose/Validation-PaRMMoSaHN), a genome-scale metabolic model of an organism or community that the file does not name. It holds 40 reactions and 14 genes.

1. Butyryl-[acyl-carrier protein]:malonyl-CoA C-acyltransferase(decarboxylating, oxoacyl- and enoyl-reducing) (rxn05322_c0), EC 1.3.1.9
   H+ + NADH + But-2-enoyl-[acyl-carrier protein] -> NAD + Butyryl-ACP  (cytosol)
   Genes: BCPNCO_02550 or BCPNCO_18240 or BCPNCO_18245

2. butyryl-[acyl-carrier protein]:malonyl-[acyl-carrier-protein] C-acyltransferase (decarboxylating) (rxn05346_c0), EC 2.3.1.179, 2.3.1.41
   H+ + Butyryl-ACP + Malonyl-acyl-carrierprotein- -> CO2 + 3-Oxohexanoyl-[acp] + ACP  (cytosol)
   Genes: BCPNCO_10345 or BCPNCO_18235 or BCPNCO_18240 or BCPNCO_18245 or BCPNCO_18260 or BCPNCO_19560

3. (3R)-3-Hydroxyhexanoyl-[acyl-carrier-protein]:NADP+ oxidoreductase (rxn05337_c0), EC 2.3.1.85, 2.3.1.86
   NADP + D-3-Hydroxyhexanoyl-[acp] <-> H+ + NADPH + 3-Oxohexanoyl-[acp]  (cytosol)
   Genes: BCPNCO_02035 or BCPNCO_13265 or BCPNCO_18240 or BCPNCO_18245

4. acetyl-CoA:[acyl-carrier-protein] S-acetyltransferase (rxn05349_c0), EC 2.3.1.180
   Acetyl-CoA + ACP <-> CoA + Acetyl-ACP  (cytosol)
   Genes: BCPNCO_18240 or BCPNCO_18245 or BCPNCO_18260

5. Acyl-[acyl-carrier-protein]:malonyl-[acyl-carrier-protein] C-acyltransferase (decarboxylating) (rxn05347_c0), EC 2.3.1.179, 2.3.1.41
   H+ + Malonyl-acyl-carrierprotein- + Acetyl-ACP -> CO2 + Acetoacetyl-ACP + ACP  (cytosol)
   Genes: BCPNCO_10345 or BCPNCO_18235 or BCPNCO_18240 or BCPNCO_18245 or BCPNCO_18260 or BCPNCO_19560

6. (3R)-3-Hydroxybutanoyl-[acyl-carrier protein]:NADP+ oxidoreductase (rxn05339_c0), EC 2.3.1.85, 2.3.1.86
   NADP + (R)-3-Hydroxybutanoyl-[acyl-carrier protein] <-> H+ + NADPH + Acetoacetyl-ACP  (cytosol)
   Genes: BCPNCO_02035 or BCPNCO_13265 or BCPNCO_18240 or BCPNCO_18245

7. Malonyl-CoA:[acyl-carrier-protein] S-malonyltransferase (rxn05465_c0), EC 2.3.1.85, 2.3.1.86
   Malonyl-CoA + ACP -> CoA + Malonyl-acyl-carrierprotein-  (cytosol)
   Genes: BCPNCO_18240 or BCPNCO_18245

8. Octanoyl-[acyl-carrier protein]:malonyl-[acyl-carrier-protein] C-acyltransferase (decarboxylating) (rxn05343_c0), EC 2.3.1.179, 2.3.1.41
   H+ + Octanoyl-ACP + Malonyl-acyl-carrierprotein- -> CO2 + 3-oxodecanoyl-acp + ACP  (cytosol)
   Genes: BCPNCO_10345 or BCPNCO_18235 or BCPNCO_18240 or BCPNCO_18245 or BCPNCO_18260 or BCPNCO_19560

9. (3R)-3-Hydroxydecanoyl-[acyl-carrier-protein]:NADP+ oxidoreductase (rxn05338_c0), EC 2.3.1.85, 2.3.1.86
   H+ + NADPH + 3-oxodecanoyl-acp -> NADP + (R)-3-Hydroxydecanoyl-[acyl-carrier protein]  (cytosol)
   Genes: BCPNCO_02035 or BCPNCO_13265 or BCPNCO_18240 or BCPNCO_18245

10. (3R)-3-Hydroxybutanoyl-[acyl-carrier-protein] hydro-lyase (rxn05333_c0), EC 2.3.1.85, 2.3.1.86
   (R)-3-Hydroxydecanoyl-[acyl-carrier protein] <-> H2O + (2E)-Decenoyl-[acp]  (cytosol)
   Genes: BCPNCO_18225 or BCPNCO_18240 or BCPNCO_18245

11. Decanoyl-[acyl-carrier protein]:malonyl-CoA C-acyltransferase(decarboxylating, oxoacyl- and enoyl-reducing) (rxn05327_c0), EC 1.3.1.9
   H+ + NADH + (2E)-Decenoyl-[acp] -> NAD + Decanoyl-ACP  (cytosol)
   Genes: BCPNCO_02550 or BCPNCO_18240 or BCPNCO_18245

12. Decanoyl-[acyl-carrier protein]:malonyl-[acyl-carrier-protein] C-acyltransferase (decarboxylating) (rxn05348_c0), EC 2.3.1.179, 2.3.1.41
   H+ + Decanoyl-ACP + Malonyl-acyl-carrierprotein- -> CO2 + 3-oxododecanoyl-acp + ACP  (cytosol)
   Genes: BCPNCO_10345 or BCPNCO_18235 or BCPNCO_18240 or BCPNCO_18245 or BCPNCO_18260 or BCPNCO_19560

13. (3R)-3-Hydroxydodecanoyl-[acyl-carrier-protein]:NADP+ oxidoreductase (rxn05340_c0), EC 2.3.1.85, 2.3.1.86
   NADP + D-3-Hydroxydodecanoyl-[acp] <-> H+ + NADPH + 3-oxododecanoyl-acp  (cytosol)
   Genes: BCPNCO_02035 or BCPNCO_13265 or BCPNCO_18240 or BCPNCO_18245

14. fatty-acyl-ACP hydrolase (rxn08433_c0), EC 3.1.2.14
   H2O + Decanoyl-ACP -> H+ + ACP + Decanoate  (cytosol)

15. Decanoyl-[acyl-carrier protein]:malonyl-CoA C-acyltransferase(decarboxylating, oxoacyl- and enoyl-reducing and thioester-hydrolysing) (rxn05356_c0), EC 2.3.1.86, 2.3.1.85
   H+ + NADPH + (2E)-Decenoyl-[acp] -> NADP + Decanoyl-ACP  (cytosol)
   Genes: BCPNCO_18240

16. Tetradecanoyl-[acyl-carrier protein]:malonyl-[acyl-carrier-protein] C-acyltransferase (decarboxylating) (rxn05344_c0), EC 2.3.1.179, 2.3.1.41
   H+ + Myristoyl-ACP + Malonyl-acyl-carrierprotein- -> CO2 + 3-oxohexadecanoyl-acp + ACP  (cytosol)
   Genes: BCPNCO_10345 or BCPNCO_18235 or BCPNCO_18240 or BCPNCO_18245 or BCPNCO_18260 or BCPNCO_19560

17. (3R)-3-Hydroxypalmitoyl-[acyl-carrier-protein]:NADP+ oxidoreductase (rxn05336_c0), EC 2.3.1.85, 2.3.1.86
   NADP + R-3-hydroxypalmitoyl-acyl-carrierprotein- <-> H+ + NADPH + 3-oxohexadecanoyl-acp  (cytosol)
   Genes: BCPNCO_02035 or BCPNCO_13265 or BCPNCO_18240 or BCPNCO_18245

18. dodecanoyl-[acyl-carrier-protein]:malonyl-[acyl-carrier-protein] C-acyltransferase (decarboxylating) (rxn05345_c0), EC 2.3.1.179, 2.3.1.41
   H+ + Dodecanoyl-ACP + Malonyl-acyl-carrierprotein- -> CO2 + 3-oxotetradecanoyl-acp + ACP  (cytosol)
   Genes: BCPNCO_10345 or BCPNCO_18235 or BCPNCO_18240 or BCPNCO_18245 or BCPNCO_18260 or BCPNCO_19560

19. (3R)-3-Hydroxytetradecanoyl-[acyl-carrier-protein]:NADP+ oxidoreductase (rxn05342_c0), EC 2.3.1.85, 2.3.1.86
   NADP + HMA <-> H+ + NADPH + 3-oxotetradecanoyl-acp  (cytosol)
   Genes: BCPNCO_02035 or BCPNCO_13265 or BCPNCO_18240 or BCPNCO_18245

20. hexanoyl-[acyl-carrier protein]:malonyl-[acyl-carrier-protein] C-acyltransferase (decarboxylating) (rxn05350_c0), EC 2.3.1.179, 2.3.1.41
   H+ + Hexanoyl-ACP + Malonyl-acyl-carrierprotein- -> CO2 + 3-oxooctanoyl-acp + ACP  (cytosol)
   Genes: BCPNCO_10345 or BCPNCO_18235 or BCPNCO_18240 or BCPNCO_18245 or BCPNCO_18260 or BCPNCO_19560

21. (3R)-3-Hydroxyoctanoyl-[acyl-carrier-protein]:NADP+ oxidoreductase (rxn05341_c0), EC 2.3.1.85, 2.3.1.86
   NADP + (R)-3-Hydroxyoctanoyl-[acyl-carrier protein] <-> H+ + NADPH + 3-oxooctanoyl-acp  (cytosol)
   Genes: BCPNCO_02035 or BCPNCO_13265 or BCPNCO_18240 or BCPNCO_18245

22. Dodecanoyl-[acyl-carrier protein]:malonyl-CoA C-acyltransferase(decarboxylating, oxoacyl- and enoyl-reducing) (rxn05324_c0), EC 1.3.1.9
   H+ + NADH + (2E)-Dodecenoyl-[acp] -> NAD + Dodecanoyl-ACP  (cytosol)
   Genes: BCPNCO_02550 or BCPNCO_18240 or BCPNCO_18245

23. Dodecanoyl-[acyl-carrier-protein] hydrolase (rxn06556_c0), EC 3.1.2.21
   H2O + Dodecanoyl-ACP -> H+ + ACP + ddca  (cytosol)
   Genes: BCPNCO_05400 or BCPNCO_11485 or BCPNCO_18680

24. (3R)-3-Hydroxybutanoyl-[acyl-carrier-protein] hydro-lyase (rxn05330_c0), EC 2.3.1.85, 2.3.1.86
   D-3-Hydroxyhexanoyl-[acp] <-> H2O + (2E)-Hexenoyl-[acp]  (cytosol)
   Genes: BCPNCO_18225 or BCPNCO_18240 or BCPNCO_18245

25. Hexanoyl-[acyl-carrier protein]:malonyl-CoA C-acyltransferase(decarboxylating, oxoacyl- and enoyl-reducing) (rxn05326_c0), EC 1.3.1.9
   H+ + NADH + (2E)-Hexenoyl-[acp] -> NAD + Hexanoyl-ACP  (cytosol)
   Genes: BCPNCO_02550 or BCPNCO_18240 or BCPNCO_18245

26. Hexanoyl-[acyl-carrier protein]:oxoacyl- and enoyl-reducing and thioester-hydrolysing) (rxn05357_c0), EC 2.3.1.86, 2.3.1.85
   H+ + NADPH + (2E)-Hexenoyl-[acp] -> NADP + Hexanoyl-ACP  (cytosol)
   Genes: BCPNCO_18240 or BCPNCO_18250

27. (3R)-3-Hydroxypalmitoyl-[acyl-carrier-protein] hydro-lyase (rxn05332_c0), EC 2.3.1.85, 2.3.1.86
   R-3-hydroxypalmitoyl-acyl-carrierprotein- <-> H2O + (2E)-Hexadecenoyl-[acp]  (cytosol)
   Genes: BCPNCO_18225 or BCPNCO_18240 or BCPNCO_18245

28. Hexadecanoyl-[acyl-carrier protein]:malonyl-CoA C-acyltransferase(decarboxylating, oxoacyl- and enoyl-reducing) (rxn05328_c0), EC 1.3.1.9
   H+ + NADH + (2E)-Hexadecenoyl-[acp] -> NAD + hexadecanoyl-acp  (cytosol)
   Genes: BCPNCO_02550 or BCPNCO_18240 or BCPNCO_18245

29. Hexadecanoyl-[acyl-carrier protein:malonyl-CoA C-acyltransferase(decarboxylating, oxoacyl- and enoyl-reducing and thioester-hydrolysing) (rxn05354_c0), EC 2.3.1.86, 2.3.1.85
   H+ + NADPH + (2E)-Hexadecenoyl-[acp] -> NADP + hexadecanoyl-acp  (cytosol)
   Genes: BCPNCO_18240

30. (3R)-3-Hydroxybutanoyl-[acyl-carrier-protein] hydro-lyase (rxn05334_c0), EC 2.3.1.85, 2.3.1.86
   (R)-3-Hydroxyoctanoyl-[acyl-carrier protein] -> H2O + (2E)-Octenoyl-[acp]  (cytosol)
   Genes: BCPNCO_18225 or BCPNCO_18240 or BCPNCO_18245

31. Octanoyl-[acyl-carrier protein]:malonyl-CoA C-acyltransferase(decarboxylating, oxoacyl- and enoyl-reducing) (rxn05325_c0), EC 1.3.1.9
   H+ + NADH + (2E)-Octenoyl-[acp] -> NAD + Octanoyl-ACP  (cytosol)
   Genes: BCPNCO_02550 or BCPNCO_18240 or BCPNCO_18245

32. fatty-acyl-ACP hydrolase (rxn08438_c0), EC 3.1.2.14
   H2O + Octanoyl-ACP -> H+ + ACP + octanoate  (cytosol)

33. Octanoyl-[acyl-carrier protein]:malonyl-CoA C-acyltransferase(decarboxylating, oxoacyl- and enoyl-reducing and thioester-hydrolysing) (rxn05352_c0), EC 2.3.1.86, 2.3.1.85
   H+ + NADPH + (2E)-Octenoyl-[acp] -> NADP + Octanoyl-ACP  (cytosol)
   Genes: BCPNCO_18240 or BCPNCO_18250

34. (3R)-3-Hydroxypalmitoyl-[acyl-carrier-protein] hydro-lyase (rxn05335_c0), EC 2.3.1.85, 2.3.1.86
   HMA <-> H2O + (2E)-Tetradecenoyl-[acp]  (cytosol)
   Genes: BCPNCO_18225 or BCPNCO_18240 or BCPNCO_18245

35. Tetradecanoyl-[acyl-carrier protein]:malonyl-CoA C-acyltransferase(decarboxylating, oxoacyl- and enoyl-reducing) (rxn05323_c0), EC 1.3.1.9
   H+ + NADH + (2E)-Tetradecenoyl-[acp] -> NAD + Myristoyl-ACP  (cytosol)
   Genes: BCPNCO_02550 or BCPNCO_18240 or BCPNCO_18245

36. fatty-acyl-ACP hydrolase (rxn08434_c0), EC 3.1.2.14
   H2O + Myristoyl-ACP -> H+ + ACP + Myristic acid  (cytosol)

37. Tetradecanoyl-[acyl-carrier protein]:malonyl-CoA C-acyltransferase(decarboxylating, oxoacyl- and enoyl-reducing and thioester-hydrolysing) (rxn05351_c0), EC 2.3.1.86, 2.3.1.85
   H+ + NADPH + (2E)-Tetradecenoyl-[acp] -> NADP + Myristoyl-ACP  (cytosol)
   Genes: BCPNCO_18240

38. Dodecanoyl-[acyl-carrier protein]: malonyl-CoA C-acyltransferase(decarboxylating, oxoacyl- and enoyl-reducing and thioester-hydrolysing) (rxn05355_c0), EC 2.3.1.86, 2.3.1.85
   H+ + NADPH + (2E)-Dodecenoyl-[acp] -> NADP + Dodecanoyl-ACP  (cytosol)
   Genes: BCPNCO_18240 or BCPNCO_18250

39. fatty-acyl-ACP hydrolase (rxn09456_c0), EC 3.1.2.14
   H2O + Octadecanoyl-ACP -> H+ + ACP + ocdca  (cytosol)

40. RXN-9548 (rxn34724_c0), EC 3.1.2.14
   H2O + Stearoyl-[acyl-carrier protein] -> H+ + ACP + ocdca  (cytosol)

Genes: BCPNCO_02550, BCPNCO_18240, BCPNCO_18245, BCPNCO_18225, BCPNCO_02035, BCPNCO_13265, BCPNCO_10345, BCPNCO_18235, BCPNCO_18260, BCPNCO_19560, BCPNCO_18250, BCPNCO_05400, BCPNCO_11485, BCPNCO_18680